One subsystem of blankName (saracardoso/Metabolic_Models), a genome-scale metabolic model of Homo sapiens: 11 reactions and 8 genes.

1. MAR06393
   hydroxide + monodehydroascorbate -> dehydroascorbic acid + H2O  (cytosol)
   Evidence: PMID 11160563 Closed in the default model.

2. MAR06394, EC 1.8.5.-
   ascorbate + lipoic acid <-> dehydroascorbic acid + dihydrolipoate  (cytosol)
   Evidence: PMID 11160563
   MetaNetX MNXR103756

3. MAR06396
   dehydroascorbic acid + H+ + NADPH -> ascorbate + NADP+  (cytosol)
   Genes: GLRX2 or GLRX
   MetaNetX MNXR97152

4. MAR08619
   ascorbate + 2 H+ + 2 O2- -> dehydroascorbic acid + 2 H2O2  (cytosol)
   MetaNetX MNXR96044 Closed in the default model.

5. MAR08620
   dehydroascorbic acid + 2 GSH -> ascorbate + GSSG  (cytosol)
   KEGG R01108; MetaNetX MNXR100442 Closed in the default model.

6. MAR08621
   dehydroascorbic acid + H2O -> 2,3-diketo-L-gulonate  (cytosol)
   KEGG R04785; MetaNetX MNXR97151 Closed in the default model.

7. MAR08624
   2,3-diketo-L-gulonate + H2O2 -> 2 H+ + oxalate + threonate  (cytosol)
   MetaNetX MNXR97691 Closed in the default model.

8. MAR08345
   D-glucurono-6,3-lactone + H2O -> glucuronate + H+  (endoplasmic reticulum)
   MetaNetX MNXR105169 Closed in the default model.

9. MAR08346
   H2O + L-gulono-1,4-lactone -> H+ + L-gulonate  (endoplasmic reticulum)
   Genes: RGN
   Rhea 42519, 42516; KEGG R02933; MetaNetX MNXR100250 Closed in the default model.

10. MAR08348
   D-glucurono-6,3-lactone + H+ + NADPH -> L-gulono-1,4-lactone + NADP+  (cytosol)
   MetaNetX MNXR100269 Closed in the default model.

11. MAR08349, EC 1.2.1.3
   D-glucurono-6,3-lactone + 2 H2O + NAD+ -> D-glucarate + 3 H+ + NADH  (cytosol)
   Genes: ALDH3A2 or ALDH2 or ALDH1B1 or ALDH9A1 or ALDH7A1
   KEGG R02957; MetaNetX MNXR100148, MNXR95753 Closed in the default model.

Subsystem: Ascorbate and aldarate metabolism